One subsystem of iDT1294 (zoey-rw/soil_microbe_GEMs), a genome-scale metabolic model of an organism or community that the file does not name: 26 reactions and 28 genes.

1. Cyanate lyase
   Bicarbonate + H+ + Cyanate → Carbamate + CO2  (unknown)
   Genes: RPE_RS23160

2. Cyanate aminohydrolase, EC 4.2.1.104
   Bicarbonate + 3 H+ + Cyanate → 2 CO2 + Ammonium  (unknown)
   Genes: RPE_RS23160

3. L-glutamate ferredoxin oxidoreductase, EC 1.4.7.1
   2 H+ + L-Glutamine + 2 Reduced ferredoxin + 2-Oxoglutarate → 2 L-Glutamate + 2 Oxidized ferredoxin  (unknown)
   Genes: RPE_RS00550

4. Glutamate synthase  NADH2, EC 1.4.1.14
   NADH + H+ + L-Glutamine + 2-Oxoglutarate → 2 L-Glutamate + NAD+  (unknown)
   Genes: RPE_RS00530 or (RPE_RS03410 and RPE_RS03365) or RPE_RS03835 or RPE_RS13045

5. Glycine cleavage system, cytosol, EC 1.4.4.2, 1.8.1.4, 2.1.2.10
   5,10-Methylenetetrahydrofolate + CO2 + NADH + Ammonium → 5,6,7,8-Tetrahydrofolate + NAD+ + Glycine  (unknown)
   Genes: RPE_RS13130

6. Allantoinase, EC 3.5.2.5
   H2O + Allantoin → H+ + Allantoate  (unknown)
   Genes: RPE_RS21940

7. Allantoate amidinohydrolase
   H2O + 2 H+ + Allantoate → CO2 + Ammonium + S-ureidoglycine  (unknown)

8. Ureidoglycine aminohydrolase
   H2O + S-ureidoglycine → Ammonium + (-)-Ureidoglycolate  (unknown)

9. Ureidoglycolate hydrolase, EC 3.5.1.116, 3.5.3.19
   H2O + 2 H+ + (-)-Ureidoglycolate → CO2 + Glyoxylate + 2 Ammonium  (unknown)

10. NADH:flavorubredoxin oxidoreductase, EC 1.7.1.14
   NADH + H+ + 2 Nitric oxide → H2O + NAD+ + Nitrous oxide  (unknown)
   Genes: RPE_RS06375 or RPE_RS19930

11. Nitrous oxide reductase (nadh), EC 1.7.99.6
   NADH + H+ + Nitrous oxide → H2O + NAD+ + Nitrogen  (unknown)

12. Nitrogenase
   16 H2O + 16 ATP + 4 Ferredoxin (reduced form 4:2) + Nitrogen → 16 Phosphate + 16 ADP + Hydrogen + 6 H+ + 2 Ammonium + 4 Ferredoxin (oxidized form 4:2)  (unknown)
   Genes: RPE_RS22685 and RPE_RS19395 and RPE_RS19410 and RPE_RS19415 and RPE_RS19420 and RPE_RS19425

13. Nitrogenase
   16 H2O + 16 ATP + 4 Ferredoxin (reduced form 4:2) + Nitrogen → 16 Phosphate + 16 ADP + Hydrogen + 6 H+ + 2 Ammonium + 4 Ferredoxin (oxidized form 4:2)  (unknown)
   Genes: RPE_RS15975 and RPE_RS15980 and RPE_RS15985

14. nitrogen:ferricytochrome-c oxidoreductase (N2O-forming)
   H2O + Nitrogen + 2 Ferricytochrome c ⇌ 2 H+ + Nitrous oxide + 2 Ferrocytochrome C  (unknown)
   Genes: RPE_RS15535

15. nitrite:(acceptor) oxidoreductase
   H2O + Nitrate + 2 Ferricytochrome c ⇌ Nitrite + 2 H+ + 2 Ferrocytochrome C  (unknown)
   Genes: RPE_RS06360

16. nitrite reductase (NO-forming)
   H2O + Nitric oxide + Ferricytochrome c ⇌ Nitrite + 2 H+ + Ferrocytochrome C  (unknown)
   Genes: RPE_RS03105

17. nitrous-oxide:ferricytochrome-c oxidoreductase
   2 H+ + 2 Nitric oxide + 2 Ferrocytochrome C ⇌ H2O + Nitrous oxide + 2 Ferricytochrome c  (unknown)
   Genes: RPE_RS03100

18. Nitrite reductase (ferredoxin)
   Nitrite + 8 H+ + 6 Reduced ferredoxin → 2 H2O + 6 Oxidized ferredoxin + Ammonium  (unknown)
   Genes: RPE_RS06370

19. Ferredoxin-Nitrite Reductase, EC 1.7.7.1
   Nitrite + 8 H+ + 6 Reduced ferredoxin → 2 H2O + 6 Oxidized ferredoxin + Ammonium  (unknown)
   Genes: RPE_RS06370

20. Nitrate reductase (Ubiquinol-8)
   Nitrate + Ubiquinol-8 → H2O + Nitrite + Ubiquinone-8  (unknown)
   Genes: RPE_RS23225 and RPE_RS20710

21. Nitrate reductase (Menaquinol-8) (periplasm), EC 1.7.99.4
   Nitrate + Menaquinol 8 → H2O + Nitrite + Menaquinone 8  (unknown)
   Genes: RPE_RS23225 and RPE_RS20710

22. Nitric oxide dioxygenase, EC 1.14.12.17
   2 O2 + NADH + 2 Nitric oxide → H+ + 2 Nitrate + NAD+  (unknown)
   Genes: RPE_RS06380

23. Nitrite reductase (ferredoxin)
   2 H+ + Nitrate + 2 Reduced ferredoxin → Nitrite + H2O + 2 Oxidized ferredoxin  (unknown)
   Genes: RPE_RS06370

24. Ferredoxin-nitrate reductase, EC 1.7.7.2
   2 H+ + Nitrate + 2 Reduced ferredoxin → Nitrite + H2O + 2 Oxidized ferredoxin  (unknown)
   Genes: RPE_RS06370

25. Nitric oxide dioxygenase, EC 1.14.12.17
   2 O2 + NADPH + 2 Nitric oxide → H+ + 2 Nitrate + NADP+  (unknown)
   Genes: RPE_RS06380

26. Ammomnium proton dissociation
   H+ + Ammonia ⇌ Ammonium  (unknown)

Subsystem: Nitrogen Metabolism